Ubiquinone and other terpenoid-quinone biosynthesis in Globicatella sanguinis
Subsystem of 13076.0 (lanl/friendlyNets), a genome-scale metabolic model of Globicatella sanguinis. It holds 10 reactions and 3 genes.
The model file names no subsystems; reactions are grouped by the subsystem or pathway that their identifiers have in BiGG, VMH, KEGG or MetaCyc, so a group may be only a fragment of its pathway.

1. L-Tyrosine:2-oxoglutarate aminotransferase, EC 2.6.1.1, 2.6.1.5, 2.6.1.57
   2-Oxoglutarate + L-Tyrosine <=> p-hydroxyphenylpyruvate + L-Glutamate  (cytosol)
   Genes: WP_245631288.1 or WP_101812906.1 or WP_066127094.1

2. all-trans-octaprenyl-diphosphate:4-hydroxybenzoate 3-octaprenyltransferase, EC 2.5.1.-, 2.5.1.39
   4-Hydroxybenzoate + Farnesylfarnesylgeraniol => 3-Octaprenyl-4-hydroxybenzoate + PPi + H+  (cytosol)

3. Chorismate hydroxymutase, EC 5.4.4.2, 5.4.99.6
   Chorismate => Isochorismate  (cytosol)

4. 2-succinyl-5-enolpyruvyl-6-hydroxy-3-cyclohexene-1-carboxylate synthase, EC 2.2.1.9
   Isochorismate + 2-Oxoglutarate + H+ => CO2 + 2-Succinyl-5-enolpyruvyl-6-hydroxy-3-cyclohexene-1-carboxylate  (cytosol)

5. 2-succinyl-6-hydroxy-2,4-cyclohexadiene-1-carboxylate synthase, EC 4.2.99.20
   2-Succinyl-5-enolpyruvyl-6-hydroxy-3-cyclohexene-1-carboxylate => SHCHC + Pyruvate  (cytosol)

6. (1R,6R)-6-hydroxy-2-succinylcyclohexa-2,4-diene-1-carboxylate hydrolyase (2-succinylbenzoate-forming), EC 4.2.1.113
   SHCHC => H2O + Succinylbenzoate  (cytosol)

7. O-Succinylbenzoate:CoA ligase (AMP-forming), EC 6.2.1.26
   Succinylbenzoate + ATP + CoA => PPi + AMP + H+ + Succinylbenzoyl-CoA  (cytosol)

8. rxn03396, EC 1.14.13.-
   2-Octaprenyl-6-methoxyphenol + NADPH + O2 => H2O + NADP + H+ + 2-Octaprenyl-6-methoxy-1,4-benzoquinone  (cytosol)

9. rxn03397_c0, EC 2.1.1.201
   2-Octaprenyl-6-methoxy-1,4-benzoquinone + S-Adenosyl-L-methionine => 2-Octaprenyl-3-methyl-6-methoxy-1,4-benzoquinone + S-Adenosyl-homocysteine + H+  (cytosol)

10. 2-Octaprenyl-3-methyl-6-methoxy-1,4-benzoquinone ,NADPH2:oxygen oxidoreductase, EC 1.14.13.-
   NADPH + O2 + H+ + 2-Octaprenyl-3-methyl-6-methoxy-1,4-benzoquinone => 2-Octaprenyl-3-methyl-5-hydroxy-6-methoxy-1,4-benzoquinone + H2O + NADP  (cytosol)